One subsystem of AGORA2 Yersinia enterocolitica subsp enterocolitica 8081, a genome-scale metabolic model of Yersinia enterocolitica subsp enterocolitica 8081, version 2.01: 15 reactions and 16 genes.

reaction | equation | compartment | EC | gene rule | PMID
Fucokinase | ATP + L-fucose => ADP + L-Fucose 1-phosphate + H+ | cytosol | 2.7.1.52 | g.26596.CDS.1936 | -
Hexokinase (D-Mannose:ATP) | ATP + D-Mannose => ADP + H+ + D-Mannose 6-phosphate | cytosol | 2.7.1.1, 2.7.1.7 | - | -
Mannose-6-Phosphate Isomerase | D-Mannose 6-phosphate <=> D-Fructose 6-phosphate | cytosol | 5.3.1.8 | g.26596.CDS.2721 or g.26596.CDS.4206 or g.26596.CDS.3089 | -
mannitol-1-phosphate 5-dehydrogenase | D-Mannitol 1-phosphate + NAD+ <=> D-Fructose 6-phosphate + H+ + NADH | cytosol | 1.1.1.17 | g.26596.CDS.4135 or g.26596.CDS.4135 | -
sorbitol-6-phosphate dehydrogenase | NAD+ + D-Sorbitol 6-phosphate <=> D-Fructose 6-phosphate + H+ + NADH | cytosol | 1.1.1.140 | g.26596.CDS.1281 or g.26596.CDS.1281 | -
Phosphomannomutase | D-Mannose 1-phosphate <=> D-Mannose 6-phosphate | cytosol | 5.4.2.8 | g.26596.CDS.3499 | -
mannose-1-phosphate guanylyltransferase | GTP + H+ + D-Mannose 1-phosphate => GDP-alpha-D-mannose(2-) + Diphosphate | cytosol | 2.7.7.13 | g.26596.CDS.3089 or g.26596.CDS.3089 | -
GDP-D-Mannose Dehydratase | GDP-alpha-D-mannose(2-) => GDP-4-dehydro-6-deoxy-alpha-D-mannose(2-) + H2O | cytosol | 4.2.1.47 | g.26596.CDS.3848 | -
GDP-L-Fucose Synthase | GDP-4-dehydro-6-deoxy-alpha-D-mannose(2-) + H+ + NADPH => GDP-L-fucose(2-) + NADP+ | cytosol | 1.1.1.271 | g.26596.CDS.3174 | -
L-sorbose 1-phosphate reductase | NADPH + L-Sorbose 1-phosphate <=> NADP+ + D-Sorbitol 6-phosphate | cytosol | 1.1.1.- | g.26596.CDS.615 | -
xylose isomerase | D-glucose <=> D-Fructose | cytosol | 5.3.1.5 | g.26596.CDS.4292 or g.26596.CDS.4241 | -
Hexokinase (D-Fructose:ATP) | ATP + D-Fructose => ADP + D-Fructose 6-phosphate + H+ | cytosol | 2.7.1.1, 2.7.1.4 | g.26596.CDS.280 | -
Ketohexokinase | ATP + D-Fructose => ADP + D-Fructose 1-phosphate + H+ | cytosol | 2.7.1.3 | g.26596.CDS.317 | -
D-Fructose 1-Phosphate D-Glyceraldehyde-3-Phosphate-Lyase | D-Fructose 1-phosphate <=> Dihydroxyacetone phosphate + D-Glyceraldehyde | cytosol | 4.1.2.13 | g.26596.CDS.3860 | -
Triokinase | ATP + D-Glyceraldehyde => ADP + Glyceraldehyde 3-phosphate + H+ | cytosol | 2.7.1.28 | g.26596.CDS.244 | -

Subsystem: Fructose and mannose metabolism